One subsystem of phaeogem Thalassiosira pseudonana, a genome-scale metabolic model of Thalassiosira pseudonana: 3 reactions and 10 genes.

1. cystathionine beta-lyase
   L-cystathionine + H2O => L-homocysteine + pyruvate + ammonium  (cytosol)
   Genes: (THAPSDRAFT_460) or (THAPSDRAFT_269520) or (THAPSDRAFT_11993) or (THAPSDRAFT_268594) or (THAPSDRAFT_27811) or (THAPSDRAFT_11341) or (THAPSDRAFT_9830)

2. 4-O-succinyl-L-homoserine:L-cysteine S-(3-amino-3-carboxypropyl)transferase
   O-succinyl-L-homoserine + L-cysteine <=> L-cystathionine + succinate + H+  (cytosol)
   Genes: (THAPSDRAFT_11993) or (THAPSDRAFT_269520) or (THAPSDRAFT_9830)

3. CYSTAGLY-RXN
   L-cystathionine + H2O => L-cysteine + 2-oxobutanoate + ammonium  (cytosol)
   Genes: (THAPSDRAFT_240) or (THAPSDRAFT_267987 and THAPSDRAFT_1247) or (THAPSDRAFT_11993) or (THAPSDRAFT_9830)

Genes: THAPSDRAFT_460, THAPSDRAFT_269520, THAPSDRAFT_11993, THAPSDRAFT_268594, THAPSDRAFT_27811, THAPSDRAFT_11341, THAPSDRAFT_9830, THAPSDRAFT_240, THAPSDRAFT_267987, THAPSDRAFT_1247

Subsystem: homocysteine and cysteine interconversion